KBase model GCF_000347635.1: Nicotinate and nicotinamide metabolism
Organism: Paraglaciecola psychrophila 170
12 reactions and 12 genes.
The model file names no subsystems; reactions are grouped by the subsystem or pathway that their identifiers have in BiGG, VMH, KEGG or MetaCyc, so a group may be only a fragment of its pathway.

reaction | equation | compartment | EC | gene rule | PMID
rxn00938_c0: Nicotinamide amidohydrolase | H2O + Nicotinamide → NH3 + Niacin | cytosol | 3.5.1.19, 3.5.1.4 | C427_RS19765 | -
rxn01265_c0: Nicotinate D-ribonucleotide:diphosphate phosphoribosyltransferase | PPi + Nicotinate ribonucleotide ⇌ PRPP + Niacin | cytosol | 2.4.2.11 | C427_RS19770 | -
rxn02402_c0: Nicotinate-nucleotide:pyrophosphate phosphoribosyltransferase (carboxylating) | H+ + PRPP + Quinolinate → CO2 + PPi + Nicotinate ribonucleotide | cytosol | 2.4.2.19 | C427_RS05905 | -
rxn02400_c0: Nicotinate D-ribonucleotide phosphohydrolase | H2O + Nicotinate ribonucleotide → Phosphate + Nicotinate D-ribonucleoside | cytosol | 3.1.3.5 | C427_RS03030 | -
rxn02155_c0: ATP:nicotinamide-nucleotide adenylyltransferase | ATP + Nicotinate ribonucleotide ⇌ PPi + Deamido-NAD | cytosol | 2.7.7.1, 2.7.7.18 | C427_RS14520 | -
rxn00138_c0: deamido-NAD+:ammonia ligase (AMP-forming) | ATP + NH3 + Deamido-NAD → NAD + PPi + AMP + 2 H+ | cytosol | 6.3.1.5, 6.3.5.1 | C427_RS07400 | -
rxn00083_c0: NADPH:NAD+ oxidoreductase (B-specific) | NAD + NADPH ⇌ NADH + NADP | cytosol | 1.6.1.1, 1.6.1.2, 1.6.1.3 | C427_RS03065 or C427_RS03075 | -
rxn00077_c0: ATP:NAD+ 2'-phosphotransferase | ATP + NAD ⇌ NADP + ADP + H+ | cytosol | 2.7.1.23 | C427_RS13005 | -
rxn00338_c0: L-aspartate:oxygen oxidoreductase | O2 + L-Aspartate → H2O2 + H+ + Iminoaspartate | cytosol | 1.4.3.16 | C427_RS16135 | -
rxn02988_c0: glycerone phosphate:iminosuccinate alkyltransferase (cyclizing) | Glycerone-phosphate + Iminoaspartate → 2 H2O + Phosphate + Quinolinate | cytosol | 2.5.1.72 | C427_RS20240 | -
rxn01670_c0: Nicotinamide ribonucleotide phosphohydrolase | H2O + Nicotinamide ribonucleotide → Phosphate + N-Ribosylnicotinamide | cytosol | 3.1.3.5 | C427_RS03030 | -
rxn01671_c0: ATP:N-ribosylnicotinamide 5'-phosphotransferase | ATP + N-Ribosylnicotinamide ⇌ ADP + H+ + Nicotinamide ribonucleotide | cytosol | 2.7.1.22 | C427_RS02880 | -

Genes: C427_RS20240, C427_RS03030, C427_RS05905, C427_RS19765, C427_RS14520, C427_RS03065, C427_RS03075, C427_RS19770, C427_RS02880, C427_RS13005, C427_RS16135, C427_RS07400